Nitrogen metabolism in Escherichia coli MP020980 1
Subsystem of AGORA2 Escherichia coli MP020980 1, a genome-scale metabolic model of Escherichia coli MP020980 1, version 2.01. It holds 7 reactions and 7 genes.

1. carbamate hydro-lyase, EC 4.2.1.104
   Cyanate + H2O → Carbamate  (cytosol)
   Genes: ECMP0209801_RS19805 or WP_000616241.1

2. carbamate hydro-lyase, EC 4.2.1.104
   Carbamate + 2 H+ ⇌ CO2 + Ammonium  (cytosol)
   Genes: ECMP0209801_RS19805 or WP_000616241.1

3. Cyanate C-N-lyase
   Cyanate + H+ + Bicarbonate ⇌ Carbamate + CO2  (cytosol)
   Genes: ECMP0209801_RS19805 or WP_000616241.1

4. NADH:hydroxylamine oxidoreductase
   H2O + NAD+ + Ammonium ⇌ 2 H+ + Hydroxylamine + NADH  (cytosol)
   Genes: WP_000458817.1 or ECMP0209801_RS06915

5. nitric oxide dioxygenase, EC 1.14.12.17
   NADH + 2 Nitric oxide + 2 O2 → H+ + NAD+ + 2 Nitrate  (cytosol)
   Genes: 1125638.3.3272_88.peg

6. nitric oxide dioxygenase, EC 1.14.12.17
   NADPH + 2 Nitric oxide + 2 O2 → H+ + NADP+ + 2 Nitrate  (cytosol)
   Genes: 1125638.3.3272_88.peg

7. Ureidoglycolate hydrolase, EC 3.5.3.19
   H2O + 2 H+ + (-)-Ureidoglycolate → CO2 + glyoxylate + 2 Ammonium  (cytosol)
   Genes: ECMP0209801_RS05370 or WP_000776395.1